One subsystem of output_orthofinder_from_CFT073 (PaulineGHG/aucomana), a genome-scale metabolic model of an organism or community that the file does not name: 3 reactions and 3 genes.

reaction | equation | compartment | EC | gene rule | PMID
Selenide,water dikinase | H2O + selenide + ATP -> selenophosphate + phosphate + AMP | cytosol | - | UTI89_C1959 | -
L-seryl-tRNA(Sec) selenium transferase | selenophosphate + an L-seryl-[tRNAsec] -> phosphate + an L-selenocysteinyl-[tRNAsec] | cytosol | - | UTI89_C4133 | -
Seryl-tRNA synthetase | a tRNAsec + L-serine + ATP -> an L-seryl-[tRNAsec] + diphosphate + AMP | cytosol | - | UTI89_C0908 | -

Genes: UTI89_C1959, UTI89_C4133, UTI89_C0908

Subsystem: L-selenocysteine biosynthesis I (bacteria)